Inositol phosphate metabolism in Saccharomyces cerevisiae S288C (part 2 of 2)
Subsystem of tarmodcandida (hongzhonglu/AlphaGEM), a genome-scale metabolic model of Saccharomyces cerevisiae S288C. It holds 172 reactions and 14 genes.

90. PI 3-P phosphatase (1-16:1, 2-16:1), cell envelope, EC 3.1.3.-, 3.1.3.36
   H2O + 1-phosphatidyl-1D-myo-inositol 3-phosphate (1-16:1, 2-16:1) -> 2 H+ + 1-phosphatidyl-1D-myo-inositol (1-16:1, 2-16:1) + phosphate  (ce)
   Genes: A0A1D8PQN8
   Evidence: PMID 22345606
   Note: model.S(600,1787) curated (PR #222)

91. phosphatidylinositol 4-kinase (1-16:1, 2-16:1), cell envelope, EC 2.7.1.67
   H+ + ATP + 1-phosphatidyl-1D-myo-inositol (1-16:1, 2-16:1) -> ADP + 1-phosphatidyl-1D-myo-inositol 4-phosphate (1-16:1, 2-16:1)  (ce)
   Genes: Q5AA37
   Evidence: PMID 22345606
   Note: model.S(600,1505) curated (PR #222)

92. PI 4-P phosphatase (1-16:1, 2-16:1), cell envelope, EC 3.1.3.-, 3.1.3.36
   1-phosphatidyl-1D-myo-inositol 4-phosphate (1-16:1, 2-16:1) + H2O -> 2 H+ + 1-phosphatidyl-1D-myo-inositol (1-16:1, 2-16:1) + phosphate  (ce)
   Genes: A0A1D8PQN8
   Evidence: PMID 22345606
   Note: model.S(600,1819) curated (PR #222)

93. PI 3,5-P2 phosphatase (1-18:0, 2-16:1), cell envelope, EC 3.1.3.-, 3.1.3.36
   H2O + 1-phosphatidyl-1D-myo-inositol 3,5-bisphosphate (1-18:0, 2-16:1) -> 2 H+ + phosphate + 1-phosphatidyl-1D-myo-inositol 3-phosphate (1-18:0, 2-16:1)  (ce)
   Genes: A0A1D8PQN8
   Evidence: PMID 22345606
   Note: model.S(600,1852) curated (PR #222)

94. PI 3-P phosphatase (1-18:0, 2-16:1), cell envelope, EC 3.1.3.-, 3.1.3.36
   H2O + 1-phosphatidyl-1D-myo-inositol 3-phosphate (1-18:0, 2-16:1) -> 2 H+ + 1-phosphatidyl-1D-myo-inositol (1-18:0, 2-16:1) + phosphate  (ce)
   Genes: A0A1D8PQN8
   Evidence: PMID 22345606
   Note: model.S(600,1788) curated (PR #222)

95. phosphatidylinositol 4-kinase (1-18:0, 2-16:1), cell envelope, EC 2.7.1.67
   H+ + ATP + 1-phosphatidyl-1D-myo-inositol (1-18:0, 2-16:1) -> ADP + 1-phosphatidyl-1D-myo-inositol 4-phosphate (1-18:0, 2-16:1)  (ce)
   Genes: Q5AA37
   Evidence: PMID 22345606
   Note: model.S(600,1506) curated (PR #222)

96. PI 4-P phosphatase (1-18:0, 2-16:1), cell envelope, EC 3.1.3.-, 3.1.3.36
   1-phosphatidyl-1D-myo-inositol 4-phosphate (1-18:0, 2-16:1) + H2O -> 2 H+ + 1-phosphatidyl-1D-myo-inositol (1-18:0, 2-16:1) + phosphate  (ce)
   Genes: A0A1D8PQN8
   Evidence: PMID 22345606
   Note: model.S(600,1820) curated (PR #222)

97. PI 3,5-P2 phosphatase (1-18:1, 2-16:1), cell envelope, EC 3.1.3.-, 3.1.3.36
   H2O + 1-phosphatidyl-1D-myo-inositol 3,5-bisphosphate (1-18:1, 2-16:1) -> 2 H+ + phosphate + 1-phosphatidyl-1D-myo-inositol 3-phosphate (1-18:1, 2-16:1)  (ce)
   Genes: A0A1D8PQN8
   Evidence: PMID 22345606
   Note: model.S(600,1853) curated (PR #222)

98. PI 3-P phosphatase (1-18:1, 2-16:1), cell envelope, EC 3.1.3.-, 3.1.3.36
   H2O + 1-phosphatidyl-1D-myo-inositol 3-phosphate (1-18:1, 2-16:1) -> 2 H+ + 1-phosphatidyl-1D-myo-inositol (1-18:1, 2-16:1) + phosphate  (ce)
   Genes: A0A1D8PQN8
   Evidence: PMID 22345606
   Note: model.S(600,1789) curated (PR #222)

99. phosphatidylinositol 4-kinase (1-18:1, 2-16:1), cell envelope, EC 2.7.1.67
   H+ + ATP + 1-phosphatidyl-1D-myo-inositol (1-18:1, 2-16:1) -> ADP + 1-phosphatidyl-1D-myo-inositol 4-phosphate (1-18:1, 2-16:1)  (ce)
   Genes: Q5AA37
   Evidence: PMID 22345606
   Note: model.S(600,1507) curated (PR #222)

100. PI 4-P phosphatase (1-18:1, 2-16:1), cell envelope, EC 3.1.3.-, 3.1.3.36
   1-phosphatidyl-1D-myo-inositol 4-phosphate (1-18:1, 2-16:1) + H2O -> 2 H+ + 1-phosphatidyl-1D-myo-inositol (1-18:1, 2-16:1) + phosphate  (ce)
   Genes: A0A1D8PQN8
   Evidence: PMID 22345606
   Note: model.S(600,1821) curated (PR #222)

101. PI 3,5-P2 phosphatase (1-16:0, 2-18:1), cell envelope, EC 3.1.3.-, 3.1.3.36
   H2O + 1-phosphatidyl-1D-myo-inositol 3,5-bisphosphate (1-16:0, 2-18:1) -> 2 H+ + phosphate + 1-phosphatidyl-1D-myo-inositol 3-phosphate (1-16:0, 2-18:1)  (ce)
   Genes: A0A1D8PQN8
   Evidence: PMID 22345606
   Note: model.S(600,1854) curated (PR #222)

102. PI 3-P phosphatase (1-16:0, 2-18:1), cell envelope, EC 3.1.3.-, 3.1.3.36
   H2O + 1-phosphatidyl-1D-myo-inositol 3-phosphate (1-16:0, 2-18:1) -> 2 H+ + 1-phosphatidyl-1D-myo-inositol (1-16:0, 2-18:1) + phosphate  (ce)
   Genes: A0A1D8PQN8
   Evidence: PMID 22345606
   Note: model.S(600,1790) curated (PR #222)

103. phosphatidylinositol 4-kinase (1-16:0, 2-18:1), cell envelope, EC 2.7.1.67
   H+ + ATP + 1-phosphatidyl-1D-myo-inositol (1-16:0, 2-18:1) -> ADP + 1-phosphatidyl-1D-myo-inositol 4-phosphate (1-16:0, 2-18:1)  (ce)
   Genes: Q5AA37
   Evidence: PMID 22345606
   Note: model.S(600,1508) curated (PR #222)

104. PI 4-P phosphatase (1-16:0, 2-18:1), cell envelope, EC 3.1.3.-, 3.1.3.36
   1-phosphatidyl-1D-myo-inositol 4-phosphate (1-16:0, 2-18:1) + H2O -> 2 H+ + 1-phosphatidyl-1D-myo-inositol (1-16:0, 2-18:1) + phosphate  (ce)
   Genes: A0A1D8PQN8
   Evidence: PMID 22345606
   Note: model.S(600,1822) curated (PR #222)

105. PI 3,5-P2 phosphatase (1-16:1, 2-18:1), cell envelope, EC 3.1.3.-, 3.1.3.36
   H2O + 1-phosphatidyl-1D-myo-inositol 3,5-bisphosphate (1-16:1, 2-18:1) -> 2 H+ + phosphate + 1-phosphatidyl-1D-myo-inositol 3-phosphate (1-16:1, 2-18:1)  (ce)
   Genes: A0A1D8PQN8
   Evidence: PMID 22345606
   Note: model.S(600,1855) curated (PR #222)

106. PI 3-P phosphatase (1-16:1, 2-18:1), cell envelope, EC 3.1.3.-, 3.1.3.36
   H2O + 1-phosphatidyl-1D-myo-inositol 3-phosphate (1-16:1, 2-18:1) -> 2 H+ + 1-phosphatidyl-1D-myo-inositol (1-16:1, 2-18:1) + phosphate  (ce)
   Genes: A0A1D8PQN8
   Evidence: PMID 22345606
   Note: model.S(600,1791) curated (PR #222)

107. phosphatidylinositol 4-kinase (1-16:1, 2-18:1), cell envelope, EC 2.7.1.67
   H+ + ATP + 1-phosphatidyl-1D-myo-inositol (1-16:1, 2-18:1) -> ADP + 1-phosphatidyl-1D-myo-inositol 4-phosphate (1-16:1, 2-18:1)  (ce)
   Genes: Q5AA37
   Evidence: PMID 22345606
   Note: model.S(600,1509) curated (PR #222)

108. PI 4-P phosphatase (1-16:1, 2-18:1), cell envelope, EC 3.1.3.-, 3.1.3.36
   1-phosphatidyl-1D-myo-inositol 4-phosphate (1-16:1, 2-18:1) + H2O -> 2 H+ + 1-phosphatidyl-1D-myo-inositol (1-16:1, 2-18:1) + phosphate  (ce)
   Genes: A0A1D8PQN8
   Evidence: PMID 22345606
   Note: model.S(600,1823) curated (PR #222)

109. PI 3,5-P2 phosphatase (1-18:0, 2-18:1), cell envelope, EC 3.1.3.-, 3.1.3.36
   H2O + 1-phosphatidyl-1D-myo-inositol 3,5-bisphosphate (1-18:0, 2-18:1) -> 2 H+ + phosphate + 1-phosphatidyl-1D-myo-inositol 3-phosphate (1-18:0, 2-18:1)  (ce)
   Genes: A0A1D8PQN8
   Evidence: PMID 22345606
   Note: model.S(600,1856) curated (PR #222)

110. PI 3-P phosphatase (1-18:0, 2-18:1), cell envelope, EC 3.1.3.-, 3.1.3.36
   H2O + 1-phosphatidyl-1D-myo-inositol 3-phosphate (1-18:0, 2-18:1) -> 2 H+ + 1-phosphatidyl-1D-myo-inositol (1-18:0, 2-18:1) + phosphate  (ce)
   Genes: A0A1D8PQN8
   Evidence: PMID 22345606
   Note: model.S(600,1792) curated (PR #222)

111. phosphatidylinositol 4-kinase (1-18:0, 2-18:1), cell envelope, EC 2.7.1.67
   H+ + ATP + 1-phosphatidyl-1D-myo-inositol (1-18:0, 2-18:1) -> ADP + 1-phosphatidyl-1D-myo-inositol 4-phosphate (1-18:0, 2-18:1)  (ce)
   Genes: Q5AA37
   Evidence: PMID 22345606
   Note: model.S(600,1510) curated (PR #222)

112. PI 4-P phosphatase (1-18:0, 2-18:1), cell envelope, EC 3.1.3.-, 3.1.3.36
   1-phosphatidyl-1D-myo-inositol 4-phosphate (1-18:0, 2-18:1) + H2O -> 2 H+ + 1-phosphatidyl-1D-myo-inositol (1-18:0, 2-18:1) + phosphate  (ce)
   Genes: A0A1D8PQN8
   Evidence: PMID 22345606
   Note: model.S(600,1824) curated (PR #222)

113. PI 3,5-P2 phosphatase (1-18:1, 2-18:1), cell envelope, EC 3.1.3.-, 3.1.3.36
   H2O + 1-phosphatidyl-1D-myo-inositol 3,5-bisphosphate (1-18:1, 2-18:1) -> 2 H+ + phosphate + 1-phosphatidyl-1D-myo-inositol 3-phosphate (1-18:1, 2-18:1)  (ce)
   Genes: A0A1D8PQN8
   Evidence: PMID 22345606
   Note: model.S(600,1857) curated (PR #222)

114. PI 3-P phosphatase (1-18:1, 2-18:1), cell envelope, EC 3.1.3.-, 3.1.3.36
   H2O + 1-phosphatidyl-1D-myo-inositol 3-phosphate (1-18:1, 2-18:1) -> 2 H+ + 1-phosphatidyl-1D-myo-inositol (1-18:1, 2-18:1) + phosphate  (ce)
   Genes: A0A1D8PQN8
   Evidence: PMID 22345606
   Note: model.S(600,1793) curated (PR #222)

115. phosphatidylinositol 4-kinase (1-18:1, 2-18:1), cell envelope, EC 2.7.1.67
   H+ + ATP + 1-phosphatidyl-1D-myo-inositol (1-18:1, 2-18:1) -> ADP + 1-phosphatidyl-1D-myo-inositol 4-phosphate (1-18:1, 2-18:1)  (ce)
   Genes: Q5AA37
   Evidence: PMID 22345606
   Note: model.S(600,1511) curated (PR #222)

116. PI 4-P phosphatase (1-18:1, 2-18:1), cell envelope, EC 3.1.3.-, 3.1.3.36
   1-phosphatidyl-1D-myo-inositol 4-phosphate (1-18:1, 2-18:1) + H2O -> 2 H+ + 1-phosphatidyl-1D-myo-inositol (1-18:1, 2-18:1) + phosphate  (ce)
   Genes: A0A1D8PQN8
   Evidence: PMID 22345606
   Note: model.S(600,1825) curated (PR #222)

117. PI 3,5-P2 phosphatase (1-16:0, 2-16:1), cytoplasm, EC 3.1.3.-, 3.1.3.36
   H2O + 1-phosphatidyl-1D-myo-inositol 3,5-bisphosphate (1-16:0, 2-16:1) -> 2 H+ + phosphate + 1-phosphatidyl-1D-myo-inositol 3-phosphate (1-16:0, 2-16:1)  (cytosol)
   Genes: A0A1D8PQN8
   Evidence: PMID 22345606
   Note: model.S(601,1858) curated (PR #222)

118. PI 3-P phosphatase (1-16:0, 2-16:1), cytoplasm, EC 3.1.3.-, 3.1.3.36, 3.1.3.64
   H2O + 1-phosphatidyl-1D-myo-inositol 3-phosphate (1-16:0, 2-16:1) -> 2 H+ + phosphate + 1-phosphatidyl-1D-myo-inositol (1-16:0, 2-16:1)  (cytosol)
   Genes: A0A1D8PEF4 or A0A1D8PQN8
   Evidence: PMID 22345606
   Note: model.S(601,1794) curated (PR #222)

119. PI 3,5-P2 phosphatase (1-16:1, 2-16:1), cytoplasm, EC 3.1.3.-, 3.1.3.36
   H2O + 1-phosphatidyl-1D-myo-inositol 3,5-bisphosphate (1-16:1, 2-16:1) -> 2 H+ + phosphate + 1-phosphatidyl-1D-myo-inositol 3-phosphate (1-16:1, 2-16:1)  (cytosol)
   Genes: A0A1D8PQN8
   Evidence: PMID 22345606
   Note: model.S(601,1859) curated (PR #222)

120. PI 3-P phosphatase (1-16:1, 2-16:1), cytoplasm, EC 3.1.3.-, 3.1.3.36, 3.1.3.64
   H2O + 1-phosphatidyl-1D-myo-inositol 3-phosphate (1-16:1, 2-16:1) -> 2 H+ + phosphate + 1-phosphatidyl-1D-myo-inositol (1-16:1, 2-16:1)  (cytosol)
   Genes: A0A1D8PEF4 or A0A1D8PQN8
   Evidence: PMID 22345606
   Note: model.S(601,1795) curated (PR #222)

121. PI 3,5-P2 phosphatase (1-18:0, 2-16:1), cytoplasm, EC 3.1.3.-, 3.1.3.36
   H2O + 1-phosphatidyl-1D-myo-inositol 3,5-bisphosphate (1-18:0, 2-16:1) -> 2 H+ + phosphate + 1-phosphatidyl-1D-myo-inositol 3-phosphate (1-18:0, 2-16:1)  (cytosol)
   Genes: A0A1D8PQN8
   Evidence: PMID 22345606
   Note: model.S(601,1860) curated (PR #222)

122. PI 3-P phosphatase (1-18:0, 2-16:1), cytoplasm, EC 3.1.3.-, 3.1.3.36, 3.1.3.64
   H2O + 1-phosphatidyl-1D-myo-inositol 3-phosphate (1-18:0, 2-16:1) -> 2 H+ + phosphate + 1-phosphatidyl-1D-myo-inositol (1-18:0, 2-16:1)  (cytosol)
   Genes: A0A1D8PEF4 or A0A1D8PQN8
   Evidence: PMID 22345606
   Note: model.S(601,1796) curated (PR #222)

123. PI 3,5-P2 phosphatase (1-18:1, 2-16:1), cytoplasm, EC 3.1.3.-, 3.1.3.36
   H2O + 1-phosphatidyl-1D-myo-inositol 3,5-bisphosphate (1-18:1, 2-16:1) -> 2 H+ + phosphate + 1-phosphatidyl-1D-myo-inositol 3-phosphate (1-18:1, 2-16:1)  (cytosol)
   Genes: A0A1D8PQN8
   Evidence: PMID 22345606
   Note: model.S(601,1861) curated (PR #222)

124. PI 3-P phosphatase (1-18:1, 2-16:1), cytoplasm, EC 3.1.3.-, 3.1.3.36, 3.1.3.64
   H2O + 1-phosphatidyl-1D-myo-inositol 3-phosphate (1-18:1, 2-16:1) -> 2 H+ + phosphate + 1-phosphatidyl-1D-myo-inositol (1-18:1, 2-16:1)  (cytosol)
   Genes: A0A1D8PEF4 or A0A1D8PQN8
   Evidence: PMID 22345606
   Note: model.S(601,1797) curated (PR #222)

125. PI 3,5-P2 phosphatase (1-16:0, 2-18:1), cytoplasm, EC 3.1.3.-, 3.1.3.36
   H2O + 1-phosphatidyl-1D-myo-inositol 3,5-bisphosphate (1-16:0, 2-18:1) -> 2 H+ + phosphate + 1-phosphatidyl-1D-myo-inositol 3-phosphate (1-16:0, 2-18:1)  (cytosol)
   Genes: A0A1D8PQN8
   Evidence: PMID 22345606
   Note: model.S(601,1862) curated (PR #222)

126. PI 3-P phosphatase (1-16:0, 2-18:1), cytoplasm, EC 3.1.3.-, 3.1.3.36, 3.1.3.64
   H2O + 1-phosphatidyl-1D-myo-inositol 3-phosphate (1-16:0, 2-18:1) -> 2 H+ + phosphate + 1-phosphatidyl-1D-myo-inositol (1-16:0, 2-18:1)  (cytosol)
   Genes: A0A1D8PEF4 or A0A1D8PQN8
   Evidence: PMID 22345606
   Note: model.S(601,1798) curated (PR #222)

127. PI 3,5-P2 phosphatase (1-16:1, 2-18:1), cytoplasm, EC 3.1.3.-, 3.1.3.36
   H2O + 1-phosphatidyl-1D-myo-inositol 3,5-bisphosphate (1-16:1, 2-18:1) -> 2 H+ + phosphate + 1-phosphatidyl-1D-myo-inositol 3-phosphate (1-16:1, 2-18:1)  (cytosol)
   Genes: A0A1D8PQN8
   Evidence: PMID 22345606
   Note: model.S(601,1863) curated (PR #222)

128. PI 3-P phosphatase (1-16:1, 2-18:1), cytoplasm, EC 3.1.3.-, 3.1.3.36, 3.1.3.64
   H2O + 1-phosphatidyl-1D-myo-inositol 3-phosphate (1-16:1, 2-18:1) -> 2 H+ + phosphate + 1-phosphatidyl-1D-myo-inositol (1-16:1, 2-18:1)  (cytosol)
   Genes: A0A1D8PEF4 or A0A1D8PQN8
   Evidence: PMID 22345606
   Note: model.S(601,1799) curated (PR #222)

129. PI 3,5-P2 phosphatase (1-18:0, 2-18:1), cytoplasm, EC 3.1.3.-, 3.1.3.36
   H2O + 1-phosphatidyl-1D-myo-inositol 3,5-bisphosphate (1-18:0, 2-18:1) -> 2 H+ + phosphate + 1-phosphatidyl-1D-myo-inositol 3-phosphate (1-18:0, 2-18:1)  (cytosol)
   Genes: A0A1D8PQN8
   Evidence: PMID 22345606
   Note: model.S(601,1864) curated (PR #222)

130. PI 3-P phosphatase (1-18:0, 2-18:1), cytoplasm, EC 3.1.3.-, 3.1.3.36, 3.1.3.64
   H2O + 1-phosphatidyl-1D-myo-inositol 3-phosphate (1-18:0, 2-18:1) -> 2 H+ + phosphate + 1-phosphatidyl-1D-myo-inositol (1-18:0, 2-18:1)  (cytosol)
   Genes: A0A1D8PEF4 or A0A1D8PQN8
   Evidence: PMID 22345606
   Note: model.S(601,1800) curated (PR #222)

131. PI 3,5-P2 phosphatase (1-18:1, 2-18:1), cytoplasm, EC 3.1.3.-, 3.1.3.36
   H2O + 1-phosphatidyl-1D-myo-inositol 3,5-bisphosphate (1-18:1, 2-18:1) -> 2 H+ + phosphate + 1-phosphatidyl-1D-myo-inositol 3-phosphate (1-18:1, 2-18:1)  (cytosol)
   Genes: A0A1D8PQN8
   Evidence: PMID 22345606
   Note: model.S(601,1865) curated (PR #222)

132. PI 3-P phosphatase (1-18:1, 2-18:1), cytoplasm, EC 3.1.3.-, 3.1.3.36, 3.1.3.64
   H2O + 1-phosphatidyl-1D-myo-inositol 3-phosphate (1-18:1, 2-18:1) -> 2 H+ + phosphate + 1-phosphatidyl-1D-myo-inositol (1-18:1, 2-18:1)  (cytosol)
   Genes: A0A1D8PEF4 or A0A1D8PQN8
   Evidence: PMID 22345606
   Note: model.S(601,1801) curated (PR #222)

133. PI 4,5-P2 phosphatase (1-16:0, 2-16:1), cell envelope, EC 3.1.3.-, 3.1.3.36
   1-phosphatidyl-1D-myo-inositol 4,5-bisphosphate (1-16:0, 2-16:1) + H2O -> 2 H+ + 1-phosphatidyl-1D-myo-inositol 4-phosphate (1-16:0, 2-16:1) + phosphate  (ce)
   Genes: A0A1D8PQN8
   Evidence: PMID 22345606
   Note: model.S(600,1866) curated (PR #222)

134. PI 4,5-P2 phosphatase (1-16:1, 2-16:1), cell envelope, EC 3.1.3.-, 3.1.3.36
   1-phosphatidyl-1D-myo-inositol 4,5-bisphosphate (1-16:1, 2-16:1) + H2O -> 2 H+ + 1-phosphatidyl-1D-myo-inositol 4-phosphate (1-16:1, 2-16:1) + phosphate  (ce)
   Genes: A0A1D8PQN8
   Evidence: PMID 22345606
   Note: model.S(600,1867) curated (PR #222)

135. PI 4,5-P2 phosphatase (1-18:0, 2-16:1), cell envelope, EC 3.1.3.-, 3.1.3.36
   1-phosphatidyl-1D-myo-inositol 4,5-bisphosphate (1-18:0, 2-16:1) + H2O -> 2 H+ + 1-phosphatidyl-1D-myo-inositol 4-phosphate (1-18:0, 2-16:1) + phosphate  (ce)
   Genes: A0A1D8PQN8
   Evidence: PMID 22345606
   Note: model.S(600,1868) curated (PR #222)

136. PI 4,5-P2 phosphatase (1-18:1, 2-16:1), cell envelope, EC 3.1.3.-, 3.1.3.36
   1-phosphatidyl-1D-myo-inositol 4,5-bisphosphate (1-18:1, 2-16:1) + H2O -> 2 H+ + 1-phosphatidyl-1D-myo-inositol 4-phosphate (1-18:1, 2-16:1) + phosphate  (ce)
   Genes: A0A1D8PQN8
   Evidence: PMID 22345606
   Note: model.S(600,1869) curated (PR #222)

137. PI 4,5-P2 phosphatase (1-16:0, 2-18:1), cell envelope, EC 3.1.3.-, 3.1.3.36
   1-phosphatidyl-1D-myo-inositol 4,5-bisphosphate (1-16:0, 2-18:1) + H2O -> 2 H+ + 1-phosphatidyl-1D-myo-inositol 4-phosphate (1-16:0, 2-18:1) + phosphate  (ce)
   Genes: A0A1D8PQN8
   Evidence: PMID 22345606
   Note: model.S(600,1870) curated (PR #222)

138. PI 4,5-P2 phosphatase (1-16:1, 2-18:1), cell envelope, EC 3.1.3.-, 3.1.3.36
   1-phosphatidyl-1D-myo-inositol 4,5-bisphosphate (1-16:1, 2-18:1) + H2O -> 2 H+ + 1-phosphatidyl-1D-myo-inositol 4-phosphate (1-16:1, 2-18:1) + phosphate  (ce)
   Genes: A0A1D8PQN8
   Evidence: PMID 22345606
   Note: model.S(600,1871) curated (PR #222)

139. PI 4,5-P2 phosphatase (1-18:0, 2-18:1), cell envelope, EC 3.1.3.-, 3.1.3.36
   1-phosphatidyl-1D-myo-inositol 4,5-bisphosphate (1-18:0, 2-18:1) + H2O -> 2 H+ + 1-phosphatidyl-1D-myo-inositol 4-phosphate (1-18:0, 2-18:1) + phosphate  (ce)
   Genes: A0A1D8PQN8
   Evidence: PMID 22345606
   Note: model.S(600,1872) curated (PR #222)

140. PI 4,5-P2 phosphatase (1-18:1, 2-18:1), cell envelope, EC 3.1.3.-, 3.1.3.36
   1-phosphatidyl-1D-myo-inositol 4,5-bisphosphate (1-18:1, 2-18:1) + H2O -> 2 H+ + 1-phosphatidyl-1D-myo-inositol 4-phosphate (1-18:1, 2-18:1) + phosphate  (ce)
   Genes: A0A1D8PQN8
   Evidence: PMID 22345606
   Note: model.S(600,1873) curated (PR #222)

141. PI 4,5-P2 phosphatase (1-16:0, 2-16:1), cytoplasm, EC 3.1.3.-, 3.1.3.36
   H2O + 1-phosphatidyl-1D-myo-inositol 4,5-bisphosphate (1-16:0, 2-16:1) -> 2 H+ + phosphate + 1-phosphatidyl-1D-myo-inositol 4-phosphate (1-16:0, 2-16:1)  (cytosol)
   Genes: A0A1D8PQN8
   Evidence: PMID 22345606
   Note: model.S(601,1874) curated (PR #222)

142. PI 4-P phosphatase (1-16:0, 2-16:1), cytoplasm, EC 3.1.3.-, 3.1.3.36
   H2O + 1-phosphatidyl-1D-myo-inositol 4-phosphate (1-16:0, 2-16:1) -> 2 H+ + phosphate + 1-phosphatidyl-1D-myo-inositol (1-16:0, 2-16:1)  (cytosol)
   Genes: A0A1D8PQN8
   Evidence: PMID 22345606
   Note: model.S(601,1826) curated (PR #222)

143. PI 4,5-P2 phosphatase (1-16:1, 2-16:1), cytoplasm, EC 3.1.3.-, 3.1.3.36
   H2O + 1-phosphatidyl-1D-myo-inositol 4,5-bisphosphate (1-16:1, 2-16:1) -> 2 H+ + phosphate + 1-phosphatidyl-1D-myo-inositol 4-phosphate (1-16:1, 2-16:1)  (cytosol)
   Genes: A0A1D8PQN8
   Evidence: PMID 22345606
   Note: model.S(601,1875) curated (PR #222)

144. PI 4-P phosphatase (1-16:1, 2-16:1), cytoplasm, EC 3.1.3.-, 3.1.3.36
   H2O + 1-phosphatidyl-1D-myo-inositol 4-phosphate (1-16:1, 2-16:1) -> 2 H+ + phosphate + 1-phosphatidyl-1D-myo-inositol (1-16:1, 2-16:1)  (cytosol)
   Genes: A0A1D8PQN8
   Evidence: PMID 22345606
   Note: model.S(601,1827) curated (PR #222)

145. PI 4,5-P2 phosphatase (1-18:0, 2-16:1), cytoplasm, EC 3.1.3.-, 3.1.3.36
   H2O + 1-phosphatidyl-1D-myo-inositol 4,5-bisphosphate (1-18:0, 2-16:1) -> 2 H+ + phosphate + 1-phosphatidyl-1D-myo-inositol 4-phosphate (1-18:0, 2-16:1)  (cytosol)
   Genes: A0A1D8PQN8
   Evidence: PMID 22345606
   Note: model.S(601,1876) curated (PR #222)

146. PI 4-P phosphatase (1-18:0, 2-16:1), cytoplasm, EC 3.1.3.-, 3.1.3.36
   H2O + 1-phosphatidyl-1D-myo-inositol 4-phosphate (1-18:0, 2-16:1) -> 2 H+ + phosphate + 1-phosphatidyl-1D-myo-inositol (1-18:0, 2-16:1)  (cytosol)
   Genes: A0A1D8PQN8
   Evidence: PMID 22345606
   Note: model.S(601,1828) curated (PR #222)

147. PI 4,5-P2 phosphatase (1-18:1, 2-16:1), cytoplasm, EC 3.1.3.-, 3.1.3.36
   H2O + 1-phosphatidyl-1D-myo-inositol 4,5-bisphosphate (1-18:1, 2-16:1) -> 2 H+ + phosphate + 1-phosphatidyl-1D-myo-inositol 4-phosphate (1-18:1, 2-16:1)  (cytosol)
   Genes: A0A1D8PQN8
   Evidence: PMID 22345606
   Note: model.S(601,1877) curated (PR #222)

148. PI 4-P phosphatase (1-18:1, 2-16:1), cytoplasm, EC 3.1.3.-, 3.1.3.36
   H2O + 1-phosphatidyl-1D-myo-inositol 4-phosphate (1-18:1, 2-16:1) -> 2 H+ + phosphate + 1-phosphatidyl-1D-myo-inositol (1-18:1, 2-16:1)  (cytosol)
   Genes: A0A1D8PQN8
   Evidence: PMID 22345606
   Note: model.S(601,1829) curated (PR #222)

149. PI 4,5-P2 phosphatase (1-16:0, 2-18:1), cytoplasm, EC 3.1.3.-, 3.1.3.36
   H2O + 1-phosphatidyl-1D-myo-inositol 4,5-bisphosphate (1-16:0, 2-18:1) -> 2 H+ + phosphate + 1-phosphatidyl-1D-myo-inositol 4-phosphate (1-16:0, 2-18:1)  (cytosol)
   Genes: A0A1D8PQN8
   Evidence: PMID 22345606
   Note: model.S(601,1878) curated (PR #222)

150. PI 4-P phosphatase (1-16:0, 2-18:1), cytoplasm, EC 3.1.3.-, 3.1.3.36
   H2O + 1-phosphatidyl-1D-myo-inositol 4-phosphate (1-16:0, 2-18:1) -> 2 H+ + phosphate + 1-phosphatidyl-1D-myo-inositol (1-16:0, 2-18:1)  (cytosol)
   Genes: A0A1D8PQN8
   Evidence: PMID 22345606
   Note: model.S(601,1830) curated (PR #222)

151. PI 4,5-P2 phosphatase (1-16:1, 2-18:1), cytoplasm, EC 3.1.3.-, 3.1.3.36
   H2O + 1-phosphatidyl-1D-myo-inositol 4,5-bisphosphate (1-16:1, 2-18:1) -> 2 H+ + phosphate + 1-phosphatidyl-1D-myo-inositol 4-phosphate (1-16:1, 2-18:1)  (cytosol)
   Genes: A0A1D8PQN8
   Evidence: PMID 22345606
   Note: model.S(601,1879) curated (PR #222)

152. PI 4-P phosphatase (1-16:1, 2-18:1), cytoplasm, EC 3.1.3.-, 3.1.3.36
   H2O + 1-phosphatidyl-1D-myo-inositol 4-phosphate (1-16:1, 2-18:1) -> 2 H+ + phosphate + 1-phosphatidyl-1D-myo-inositol (1-16:1, 2-18:1)  (cytosol)
   Genes: A0A1D8PQN8
   Evidence: PMID 22345606
   Note: model.S(601,1831) curated (PR #222)

153. PI 4,5-P2 phosphatase (1-18:0, 2-18:1), cytoplasm, EC 3.1.3.-, 3.1.3.36
   H2O + 1-phosphatidyl-1D-myo-inositol 4,5-bisphosphate (1-18:0, 2-18:1) -> 2 H+ + phosphate + 1-phosphatidyl-1D-myo-inositol 4-phosphate (1-18:0, 2-18:1)  (cytosol)
   Genes: A0A1D8PQN8
   Evidence: PMID 22345606
   Note: model.S(601,1880) curated (PR #222)

154. PI 4-P phosphatase (1-18:0, 2-18:1), cytoplasm, EC 3.1.3.-, 3.1.3.36
   H2O + 1-phosphatidyl-1D-myo-inositol 4-phosphate (1-18:0, 2-18:1) -> 2 H+ + phosphate + 1-phosphatidyl-1D-myo-inositol (1-18:0, 2-18:1)  (cytosol)
   Genes: A0A1D8PQN8
   Evidence: PMID 22345606
   Note: model.S(601,1832) curated (PR #222)

155. PI 4,5-P2 phosphatase (1-18:1, 2-18:1), cytoplasm, EC 3.1.3.-, 3.1.3.36
   H2O + 1-phosphatidyl-1D-myo-inositol 4,5-bisphosphate (1-18:1, 2-18:1) -> 2 H+ + phosphate + 1-phosphatidyl-1D-myo-inositol 4-phosphate (1-18:1, 2-18:1)  (cytosol)
   Genes: A0A1D8PQN8
   Evidence: PMID 22345606
   Note: model.S(601,1881) curated (PR #222)

156. PI 4-P phosphatase (1-18:1, 2-18:1), cytoplasm, EC 3.1.3.-, 3.1.3.36
   H2O + 1-phosphatidyl-1D-myo-inositol 4-phosphate (1-18:1, 2-18:1) -> 2 H+ + phosphate + 1-phosphatidyl-1D-myo-inositol (1-18:1, 2-18:1)  (cytosol)
   Genes: A0A1D8PQN8
   Evidence: PMID 22345606
   Note: model.S(601,1833) curated (PR #222)

157. PI 4,5-P2 phosphatase (1-16:0, 2-16:1), ER membrane, EC 3.1.3.36
   H2O + 1-phosphatidyl-1D-myo-inositol 4,5-bisphosphate (1-16:0, 2-16:1) -> 2 H+ + phosphate + 1-phosphatidyl-1D-myo-inositol 4-phosphate (1-16:0, 2-16:1)  (erm)
   Genes: A0A1D8PNA0
   Evidence: PMID 22345606
   Note: model.S(1281,1882) curated (PR #222)

158. PI 4-P phosphatase (1-16:0, 2-16:1), ER membrane, EC 3.1.3.-
   H2O + 1-phosphatidyl-1D-myo-inositol 4-phosphate (1-16:0, 2-16:1) -> 2 H+ + phosphate + 1-phosphatidyl-1D-myo-inositol (1-16:0, 2-16:1)  (erm)
   Genes: A0A1D8PEV5
   Evidence: PMID 22345606
   Note: model.S(1281,1834) curated (PR #222)

159. PI 4,5-P2 phosphatase (1-16:1, 2-16:1), ER membrane, EC 3.1.3.36
   H2O + 1-phosphatidyl-1D-myo-inositol 4,5-bisphosphate (1-16:1, 2-16:1) -> 2 H+ + phosphate + 1-phosphatidyl-1D-myo-inositol 4-phosphate (1-16:1, 2-16:1)  (erm)
   Genes: A0A1D8PNA0
   Evidence: PMID 22345606
   Note: model.S(1281,1883) curated (PR #222)

160. PI 4-P phosphatase (1-16:1, 2-16:1), ER membrane, EC 3.1.3.-
   H2O + 1-phosphatidyl-1D-myo-inositol 4-phosphate (1-16:1, 2-16:1) -> 2 H+ + phosphate + 1-phosphatidyl-1D-myo-inositol (1-16:1, 2-16:1)  (erm)
   Genes: A0A1D8PEV5
   Evidence: PMID 22345606
   Note: model.S(1281,1835) curated (PR #222)

161. PI 4,5-P2 phosphatase (1-18:0, 2-16:1), ER membrane, EC 3.1.3.36
   H2O + 1-phosphatidyl-1D-myo-inositol 4,5-bisphosphate (1-18:0, 2-16:1) -> 2 H+ + phosphate + 1-phosphatidyl-1D-myo-inositol 4-phosphate (1-18:0, 2-16:1)  (erm)
   Genes: A0A1D8PNA0
   Evidence: PMID 22345606
   Note: model.S(1281,1884) curated (PR #222)

162. PI 4-P phosphatase (1-18:0, 2-16:1), ER membrane, EC 3.1.3.-
   H2O + 1-phosphatidyl-1D-myo-inositol 4-phosphate (1-18:0, 2-16:1) -> 2 H+ + phosphate + 1-phosphatidyl-1D-myo-inositol (1-18:0, 2-16:1)  (erm)
   Genes: A0A1D8PEV5
   Evidence: PMID 22345606
   Note: model.S(1281,1836) curated (PR #222)

163. PI 4,5-P2 phosphatase (1-18:1, 2-16:1), ER membrane, EC 3.1.3.36
   H2O + 1-phosphatidyl-1D-myo-inositol 4,5-bisphosphate (1-18:1, 2-16:1) -> 2 H+ + phosphate + 1-phosphatidyl-1D-myo-inositol 4-phosphate (1-18:1, 2-16:1)  (erm)
   Genes: A0A1D8PNA0
   Evidence: PMID 22345606
   Note: model.S(1281,1885) curated (PR #222)

164. PI 4-P phosphatase (1-18:1, 2-16:1), ER membrane, EC 3.1.3.-
   H2O + 1-phosphatidyl-1D-myo-inositol 4-phosphate (1-18:1, 2-16:1) -> 2 H+ + phosphate + 1-phosphatidyl-1D-myo-inositol (1-18:1, 2-16:1)  (erm)
   Genes: A0A1D8PEV5
   Evidence: PMID 22345606
   Note: model.S(1281,1837) curated (PR #222)

165. PI 4,5-P2 phosphatase (1-16:0, 2-18:1), ER membrane, EC 3.1.3.36
   H2O + 1-phosphatidyl-1D-myo-inositol 4,5-bisphosphate (1-16:0, 2-18:1) -> 2 H+ + phosphate + 1-phosphatidyl-1D-myo-inositol 4-phosphate (1-16:0, 2-18:1)  (erm)
   Genes: A0A1D8PNA0
   Evidence: PMID 22345606
   Note: model.S(1281,1886) curated (PR #222)

166. PI 4-P phosphatase (1-16:0, 2-18:1), ER membrane, EC 3.1.3.-
   H2O + 1-phosphatidyl-1D-myo-inositol 4-phosphate (1-16:0, 2-18:1) -> 2 H+ + phosphate + 1-phosphatidyl-1D-myo-inositol (1-16:0, 2-18:1)  (erm)
   Genes: A0A1D8PEV5
   Evidence: PMID 22345606
   Note: model.S(1281,1838) curated (PR #222)

167. PI 4,5-P2 phosphatase (1-16:1, 2-18:1), ER membrane, EC 3.1.3.36
   H2O + 1-phosphatidyl-1D-myo-inositol 4,5-bisphosphate (1-16:1, 2-18:1) -> 2 H+ + phosphate + 1-phosphatidyl-1D-myo-inositol 4-phosphate (1-16:1, 2-18:1)  (erm)
   Genes: A0A1D8PNA0
   Evidence: PMID 22345606
   Note: model.S(1281,1887) curated (PR #222)

168. PI 4-P phosphatase (1-16:1, 2-18:1), ER membrane, EC 3.1.3.-
   H2O + 1-phosphatidyl-1D-myo-inositol 4-phosphate (1-16:1, 2-18:1) -> 2 H+ + phosphate + 1-phosphatidyl-1D-myo-inositol (1-16:1, 2-18:1)  (erm)
   Genes: A0A1D8PEV5
   Evidence: PMID 22345606
   Note: model.S(1281,1839) curated (PR #222)

169. PI 4,5-P2 phosphatase (1-18:0, 2-18:1), ER membrane, EC 3.1.3.36
   H2O + 1-phosphatidyl-1D-myo-inositol 4,5-bisphosphate (1-18:0, 2-18:1) -> 2 H+ + phosphate + 1-phosphatidyl-1D-myo-inositol 4-phosphate (1-18:0, 2-18:1)  (erm)
   Genes: A0A1D8PNA0
   Evidence: PMID 22345606
   Note: model.S(1281,1888) curated (PR #222)

170. PI 4-P phosphatase (1-18:0, 2-18:1), ER membrane, EC 3.1.3.-
   H2O + 1-phosphatidyl-1D-myo-inositol 4-phosphate (1-18:0, 2-18:1) -> 2 H+ + phosphate + 1-phosphatidyl-1D-myo-inositol (1-18:0, 2-18:1)  (erm)
   Genes: A0A1D8PEV5
   Evidence: PMID 22345606
   Note: model.S(1281,1840) curated (PR #222)

171. PI 4,5-P2 phosphatase (1-18:1, 2-18:1), ER membrane, EC 3.1.3.36
   H2O + 1-phosphatidyl-1D-myo-inositol 4,5-bisphosphate (1-18:1, 2-18:1) -> 2 H+ + phosphate + 1-phosphatidyl-1D-myo-inositol 4-phosphate (1-18:1, 2-18:1)  (erm)
   Genes: A0A1D8PNA0
   Evidence: PMID 22345606
   Note: model.S(1281,1889) curated (PR #222)

172. PI 4-P phosphatase (1-18:1, 2-18:1), ER membrane, EC 3.1.3.-
   H2O + 1-phosphatidyl-1D-myo-inositol 4-phosphate (1-18:1, 2-18:1) -> 2 H+ + phosphate + 1-phosphatidyl-1D-myo-inositol (1-18:1, 2-18:1)  (erm)
   Genes: A0A1D8PEV5
   Evidence: PMID 22345606
   Note: model.S(1281,1841) curated (PR #222)